NP_bin_8_pep (JianfengLiu1/Biohydrogen_GEMs_iMeta): Murein Biosynthesis
Organism: an organism or community that the file does not name
11 reactions and 5 genes.
The model file names no subsystems; reactions are grouped by the subsystem or pathway that their identifiers have in BiGG, VMH, KEGG or MetaCyc, so a group may be only a fragment of its pathway.

- H2O + Two linked disacharide pentapeptide and tripeptide murein units (uncrosslinked, middle of chain) -> D-Alanine + Two linked disacharide tetrapeptide and tripeptide murein units (uncrosslinked, middle of chain) in the periplasm. Murein D,D-carboxypeptidase (murein5p3p) (periplasm) (EC 3.4.16.4), encoded by NP_bin_8_GM000523 or NP_bin_8_GM001165. MetaNetX MNXR143209.
- 2 Undecaprenyl-diphospho-N-acetylmuramoyl-(N-acetylglucosamine)-L-ala-D-glu-meso-2,6-diaminopimeloyl-D-ala-D-ala [cytosol] -> 2 H+ [cytosol] + Two linked disacharide pentapeptide murein units (uncrosslinked, middle of chain) [periplasm] + 2 Undecaprenyl diphosphate [cytosol]. Murein polymerizing transglycosylase, encoded by NP_bin_8_GM000298 or NP_bin_8_GM001123. MetaNetX MNXR143249.
- Two linked disacharide pentapeptide murein units (uncrosslinked, middle of chain) -> D-Alanine + Two disacharide linked murein units, pentapeptide crosslinked tetrapeptide (A2pm->D-ala) (middle of chain) in the periplasm. Murein crosslinking transpeptidase 1A:(A2pm->D-ala) (periplasm), encoded by NP_bin_8_GM001131. MetaNetX MNXR101426.
- H2O + Two disacharide linked murein units, pentapeptide crosslinked tetrapeptide (A2pm->D-ala) (middle of chain) -> D-Alanine + Two disacharide linked murein units, tetrapeptide corsslinked tetrapeptide (A2pm->D-ala) (middle of chain) in the periplasm. Murein D,D-carboxypeptidase (murein5px4p) (periplasm) (EC 3.4.16.4), encoded by NP_bin_8_GM000523 or NP_bin_8_GM001165. MetaNetX MNXR143206.
- Two linked disacharide pentapeptide murein units (uncrosslinked, middle of chain) -> D-Alanyl-D-alanine + Two disacharide linked murein units, pentapeptide corsslinked tripeptide (A2pm->A2pm) (middle of chain) in the periplasm. Murein crosslinking transpeptidase 1B:(A2pm->A2pm) (periplasm), encoded by NP_bin_8_GM001131. MetaNetX MNXR143204.
- H2O + Two disacharide linked murein units, pentapeptide corsslinked tripeptide (A2pm->A2pm) (middle of chain) -> D-Alanyl-D-alanine + Two disacharide linked murein units, tripeptide crosslinked tripeptide (A2pm->A2pm) (middle of chain) in the periplasm. Murein L,D-carboxypeptidase (murein5px3p) (periplasm) (EC 3.4.17.13), no gene assigned. MetaNetX MNXR143241.
- H2O + Two linked disacharide pentapeptide murein units (uncrosslinked, middle of chain) -> D-Alanine + Two linked disacharide pentapeptide and tetrapeptide murein units (uncrosslinked, middle of chain) in the periplasm. Murein D,D-carboxypeptidase (murein5p5p) (periplasm) (EC 3.4.16.4), encoded by NP_bin_8_GM000523 or NP_bin_8_GM001165. MetaNetX MNXR101431.
- H2O + Two linked disacharide pentapeptide and tetrapeptide murein units (uncrosslinked, middle of chain) -> D-Alanine + Two linked disacharide tetrapeptide murein units (uncrosslinked, middle of chain) in the periplasm. Murein D,D-carboxypeptidase (murein5p4p) (periplasm) (EC 3.4.16.4), encoded by NP_bin_8_GM000523 or NP_bin_8_GM001165. MetaNetX MNXR143208.
- Two linked disacharide pentapeptide murein units (uncrosslinked, middle of chain) [periplasm] + Undecaprenyl-diphospho-N-acetylmuramoyl-(N-acetylglucosamine)-L-ala-D-glu-meso-2,6-diaminopimeloyl-D-ala-D-ala [cytosol] -> H+ [cytosol] + Three linked disacharide pentapeptide murein units (uncrosslinked, middle of chain) [periplasm] + Undecaprenyl diphosphate [cytosol]. Murein polymerizing transglycosylase 2 (three linked units), encoded by NP_bin_8_GM000298. MetaNetX MNXR143250.
- Three linked disacharide pentapeptide murein units (uncrosslinked, middle of chain) -> 2 D-Alanine + Three disacharide linked murein units (pentapeptide crosslinked tetrapeptide (A2pm->D-ala) tetrapeptide corsslinked tetrapeptide (A2pm->D-ala)) (middle of chain) in the periplasm. Murein crosslinking transpeptidase 1A:(A2pm->D-ala) (periplasm), encoded by NP_bin_8_GM001131. MetaNetX MNXR143205.
- H2O + Three disacharide linked murein units (pentapeptide crosslinked tetrapeptide (A2pm->D-ala) tetrapeptide corsslinked tetrapeptide (A2pm->D-ala)) (middle of chain) -> D-Alanine + Three disacharide linked murein units (tetrapeptide crosslinked tetrapeptide (A2pm->D-ala) & tetrapeptide corsslinked tetrapeptide (A2pm->D-ala)) (middle of chain) in the periplasm. Murein D,D-carboxypeptidase (murein5px4px4p) (periplasm) (EC 3.4.16.4), encoded by NP_bin_8_GM000523 or NP_bin_8_GM001165. MetaNetX MNXR143207.

Genes: NP_bin_8_GM001131, NP_bin_8_GM000523, NP_bin_8_GM001165, NP_bin_8_GM000298, NP_bin_8_GM001123